Phospholipid Biosynthesis CL(18:1(9Z)/16:1(9Z)/18:1(9Z)/18:1(9Z)) (SMP0001637, PW001622)

Organism: Escherichia coli
Category: Metabolite Pathway / Metabolic

Description
Phospholipids are membrane components in E. coli. The major phospholipids of E. coli are phosphatidylethanolamine, phosphatidylglycerol, and cardiolipin. All phospholipids contain sn-glycerol-3-phosphate esterified with fatty acids at the sn-1 and sn-2 positions. The reaction starts from a glycerone phosphate (dihydroxyacetone phosphate) produced in glycolysis. The glycerone phosphate is transformed into an sn-glycerol 3-phosphate (glycerol 3 phosphate) by NADPH-driven glycerol-3-phosphate dehydrogenase. sn-Glycerol 3-phosphate is transformed to a 1-acyl-sn-glycerol 3-phosphate (lysophosphatidic acid). This can be achieved by an sn-glycerol-3-phosphate acyltransferase that interacts either with a long-chain acyl-CoA or with an acyl-[acp]. The 1-acyl-sn-glycerol 3-phosphate is transformed into a 1,2-diacyl-sn-glycerol 3-phosphate (phosphatidic acid) through a 1-acylglycerol-3-phosphate O-acyltransferase. This compound is then converted into a CPD-diacylglycerol through a CTP phosphatidate cytididyltransferase. CPD-diacylglycerol can be transformed either into an L-1-phosphatidylserine or an L-1-phosphatidylglycerol-phosphate through a phosphatidylserine synthase or a phosphatidylglycerophosphate synthase, respectively. The L-1-phosphatidylserine transforms into L-1-phosphatidylethanolamine through a phosphatidylserine decarboxylase. On the other hand, L-1-phosphatidylglycerol-phosphate gets transformed into an L-1-phosphatidyl-glycerol through a phosphatidylglycerophosphatase. These 2 products combine to produce a cardiolipin and an ethanolamine. The L-1 phosphatidyl-glycerol can also interact with cardiolipin synthase resulting in a glycerol and a cardiolipin.

Steps
1. 2 PGP(18:1(9Z)/16:1(9Z)) + Water => 2 PG(18:1(9Z)/16:1(9Z)) + Phosphate; catalysed by phosphatidylglycerophosphatase (pgpB, pgpA); EC 3.1.3.27
2. Dihydroxyacetone phosphate + Hydrogen Ion + NADPH => NADP + Glycerol 3-phosphate; catalysed by glycerol-3-phosphate dehydrogenase (aerobic) (gpsA); EC 1.1.1.94
3. Acyl carrier protein (acpP) + Glycerol 3-phosphate => Acyl carrier protein (acpP) + LPA(18:1(9Z)/0:0); catalysed by Glycerol-3-phosphate acyltransferase (plsB)
4. LPA(18:1(9Z)/0:0) + Stearoyl-CoA => Coenzyme A + DG(19:1(9Z)/18:1(9Z)/0:0); catalysed by 1-acyl-sn-glycerol-3-phosphate acyltransferase (plsC)
5. Cytidine triphosphate + Hydrogen Ion + DG(19:1(9Z)/18:1(9Z)/0:0) => CDP-DG(19:1(9Z)/18:1(9Z)) + Pyrophosphate; catalysed by Phosphatidate cytidylyltransferase (cdsA)
6. CDP-DG(19:1(9Z)/18:1(9Z)) + Glycerol 3-phosphate => Cytidine monophosphate + Hydrogen Ion + PGP(18:1(9Z)/18:1(9Z)); catalysed by CDP-diacylglycerol--glycerol-3-phosphate 3-phosphatidyltransferase (pgsA)
7. Acyl carrier protein (acpP) + LPA(18:1(9Z)/0:0) => Acyl carrier protein (acpP) + DG(19:1(9Z)/18:1(9Z)/0:0); catalysed by 1-acyl-sn-glycerol-3-phosphate acyltransferase (plsC)
8. Octadecenoyl-CoA (N-C18:1CoA) + Glycerol 3-phosphate => Coenzyme A + LPA(18:1(9Z)/0:0); catalysed by Glycerol-3-phosphate acyltransferase (plsB)
9. Hydrogen Ion + PS(18:1(9Z)/18:1(9Z)) => Carbon dioxide + PE(18:1(9Z)/18:1(9Z)); catalysed by Phosphatidylserine decarboxylase proenzyme (psd)
10. PE(18:1(9Z)/18:1(9Z)) + PG(18:1(9Z)/16:1(9Z)) => Ethanolamine + CL(18:1(9Z)/16:1(9Z)/18:1(9Z)/18:1(9Z)); catalysed by cardiolipin synthase c (clsC)

Linked pathways
glycolysis and pyruvate dehydrogenase (SMP00807)

Proteins
1-acyl-sn-glycerol-3-phosphate acyltransferase (plsC, P26647); Glycerol-3-phosphate dehydrogenase [NAD(P)+] (gpsA, P0A6S7); Phosphatidylglycerophosphatase A (pgpA, P18200); Acyl carrier protein (acpP, P0A6A8); Glycerol-3-phosphate acyltransferase (plsB, P0A7A7); CDP-diacylglycerol--glycerol-3-phosphate 3-phosphatidyltransferase (pgsA, P0ABF8); cardiolipin synthase c (clsC, P75919); Phosphatidate cytidylyltransferase (cdsA, P0ABG1); Phosphatidylserine decarboxylase proenzyme (psd, P0A8K1); Phosphatidylglycerophosphatase B (pgpB, P0A924)

Metabolites
CDP-DG(19:1(9Z)/18:1(9Z)); CL(18:1(9Z)/16:1(9Z)/18:1(9Z)/18:1(9Z)); Carbon dioxide; Coenzyme A; Cytidine monophosphate; Cytidine triphosphate; DG(19:1(9Z)/18:1(9Z)/0:0); Dihydroxyacetone phosphate; Ethanolamine; Glycerol 3-phosphate; Hydrogen Ion; LPA(18:1(9Z)/0:0); NADP; NADPH; Octadecenoyl-CoA (N-C18:1CoA); PE(18:1(9Z)/18:1(9Z)); PG(18:1(9Z)/16:1(9Z)); PGP(18:1(9Z)/16:1(9Z)); PGP(18:1(9Z)/18:1(9Z)); PS(18:1(9Z)/18:1(9Z)); Phosphate; Pyrophosphate; Stearoyl-CoA; Water

References
PMID 26443744, PMID 8041620, PMID 9278503, PMID 16738553, PMID 10074094, PMID 6251087, PMID 6997313, PMID 1557036, PMID 2995358, PMID 2002065, PMID 9205837, PMID 3042771, PMID 7610040, PMID 3003065, PMID 8195097, PMID 9097040, PMID 2846511, PMID 8940025